1262919.0 (lanl/friendlyNets): Lysine biosynthesis
Organism: Prevotella sp. CAG:1092
14 reactions and 9 genes.
The model file names no subsystems; reactions are grouped by the subsystem or pathway that their identifiers have in BiGG, VMH, KEGG or MetaCyc, so a group may be only a fragment of its pathway.

1. L-aspartate-4-semialdehyde hydro-lyase [adding pyruvate and cyclizing; (2S,4S)-4-hydroxy-2,3,4,5-tetrahydrodipicolinate-forming] (rxn40037_c0), EC 4.3.3.7
   Pyruvate + L-Aspartate4-semialdehyde ⇌ (2S,4S)-4-Hydroxy-2,3,4,5-tetrahydrodipicolinate + H2O + H+  (cytosol)
   Genes: CCZ12888.1

2. 2,3,4,5-tetrahydrodipicolinate:NADP+ 4-oxidoreductase (rxn39452_c0)
   H2O + NADP + tetrahydrodipicolinate ⇌ NADPH + H+ + (2S,4S)-4-Hydroxy-2,3,4,5-tetrahydrodipicolinate  (cytosol)
   Genes: CCZ11195.1

3. 2,3,4,5-tetrahydrodipicolinate:NAD+ 4-oxidoreductase (rxn39451_c0), EC 1.17.1.8
   H2O + NAD + tetrahydrodipicolinate ⇌ NADH + H+ + (2S,4S)-4-Hydroxy-2,3,4,5-tetrahydrodipicolinate  (cytosol)
   Genes: CCZ11195.1

4. LL-2,6-Diaminoheptanedioate 2-epimerase (rxn01974_c0), EC 5.1.1.7
   LL-2,6-Diaminopimelate ⇌ meso-2,6-Diaminopimelate  (cytosol)
   Genes: CCZ11494.1

5. UDP-N-acetylmuramoyl-L-alanyl-D-glutamate:(L)-meso-2,6-diaminoheptanedioate gamma-ligase (ADP-forming) (rxn02011_c0), EC 6.3.2.13
   UDP-N-acetylmuramoyl-L-alanyl-D-glutamate + ATP + meso-2,6-Diaminopimelate → UDP-N-acetylmuramoyl-L-alanyl-D-gamma-glutamyl-meso-2-6-diaminopimelate + ADP + Phosphate + H+  (cytosol)
   Genes: CCZ12267.1

6. UDP-N-acetylmuramoyl-L-alanyl-D-glutamyl-meso-2,6-diaminoheptanedioate:D-alanyl-D-alanine ligase(ADP-forming) (rxn03164_c0), EC 6.3.2.10, 6.3.2.15
   ATP + Ala-Ala + UDP-N-acetylmuramoyl-L-alanyl-D-gamma-glutamyl-meso-2-6-diaminopimelate → ADP + Phosphate + H+ + UDP-N-acetylmuramoyl-L-alanyl-D-glutamyl-6-carboxy-L-lysyl-D-alanyl- D-alanine  (cytosol)
   Genes: CCZ12939.1 or CCZ12989.1

7. meso-2,6-diaminoheptanedioate:NADP+ oxidoreductase (deaminating) (rxn01991_c0), EC 1.4.1.16
   H2O + NADP + meso-2,6-Diaminopimelate ⇌ L-2-Amino-6-oxopimelate + NADPH + NH3 + H+  (cytosol)
   Genes: CCZ11729.1

8. rxn03012 (rxn03012_c0), EC 3.5.99.-
   L-2-Amino-6-oxopimelate → H2O + H+ + tetrahydrodipicolinate  (cytosol)

9. 2,3,4,5-Tetrahydrodipicolinate:NADP+ oxidoreductase (rxn02929_c0), EC 1.3.1.26
   NADP + tetrahydrodipicolinate ⇌ NADPH + H+ + Dihydrodipicolinate  (cytosol)
   Genes: CCZ11195.1

10. Acetyl-CoA:L-2,3,4,5-tetrahydrodipicolinate N2-acetyltransferase (rxn03030_c0), EC 2.3.1.89
   H2O + Acetyl-CoA + tetrahydrodipicolinate → CoA + L-2-Acetamido-6-oxopimelate  (cytosol)

11. Acetyl-L,L-diaminopimelate aminotransferase (rxn03086_c0), EC 2.6.1.-
   L-2-Acetamido-6-oxopimelate + L-Glutamate → N-acetyl-LL-2,6-diaminopimelate + 2-Oxoglutarate  (cytosol)

12. LL-2,6-diaminoheptanedioate:2-oxoglutarate aminotransferase (rxn07441_c0), EC 2.6.1.83
   2-Oxoglutarate + LL-2,6-Diaminopimelate → tetrahydrodipicolinate + H2O + L-Glutamate + H+  (cytosol)
   Genes: CCZ11493.1

13. N6-Acetyl-LL-2,6-diaminoheptanedioate amidohydrolase (rxn01972_c0), EC 3.5.1.47
   H2O + N-acetyl-LL-2,6-diaminopimelate → Acetate + LL-2,6-Diaminopimelate  (cytosol)

14. meso-2,6-diaminoheptanedioate carboxy-lyase (L-lysine-forming) (rxn00313_c0), EC 4.1.1.20
   H+ + meso-2,6-Diaminopimelate → L-Lysine + CO2  (cytosol)
   Genes: CCZ11830.1